Propanoate metabolism - Chryseobacterium sp. KCF3-3
KEGG pathway chrk00640
Organism: Chryseobacterium sp. KCF3-3 (Prokaryotes > Bacteria > Bacteroidota > Chryseobacterium)
Projected from a reference pathway through KEGG orthologs, so not all of it need apply to this organism.
Only part of this genome's gene assignments is listed here.
Class: Metabolism > Carbohydrate metabolism

Reactions
(S)-Methylmalonyl-CoA <=> (R)-Methylmalonyl-CoA. (R)-Methylmalonyl-CoA <=> (S)-Methylmalonyl-CoA (R02765, EC 5.1.99.1). Catalysed by methylmalonyl-CoA/ethylmalonyl-CoA epimerase: mce (KCF3NO3_23560).
Oxaloacetate + Propanoyl-CoA <=> 2-Methylcitrate. 2-Methylcitrate + CoA <=> Propanoyl-CoA + Oxaloacetate + H2O (R00931, EC 2.3.3.5). Catalysed by 2-methylcitrate synthase: prpC (KCF3NO3_26990).
2-Methylcitrate => (Z)-But-2-ene-1,2,3-tricarboxylate. 2-Methylcitrate <=> (Z)-But-2-ene-1,2,3-tricarboxylate + H2O (R04424, EC 4.2.1.79). Catalysed by 2-methylcitrate dehydratase: prpD (KCF3NO3_26980).
(2S,3R)-3-Hydroxybutane-1,2,3-tricarboxylate <=> Succinate. (2S,3R)-3-Hydroxybutane-1,2,3-tricarboxylate <=> Pyruvate + Succinate (R00409, EC 4.1.3.30). Catalysed by isocitrate/methylisocitrate lyase: aceA (KCF3NO3_06590); methylisocitrate lyase: prpB (KCF3NO3_27000).
Propanoyl-CoA <=> Propionyladenylate. Propionyladenylate + CoA <=> AMP + Propanoyl-CoA (R00926, EC 6.2.1.1, 6.2.1.17). Catalysed by acetyl-CoA synthetase: acs (KCF3NO3_32010); propionyl-CoA synthetase: KCF3NO3_32020.
Propionyladenylate <=> Propanoate. ATP + Propanoate <=> Diphosphate + Propionyladenylate (R01354, EC 6.2.1.1, 6.2.1.17). Catalysed by acetyl-CoA synthetase: acs; propionyl-CoA synthetase: KCF3NO3_32020.
Enzyme N6-(dihydrolipoyl)lysine => Enzyme N6-(lipoyl)lysine. Enzyme N6-(dihydrolipoyl)lysine + NAD+ <=> Enzyme N6-(lipoyl)lysine + NADH + H+ (R07618, EC 1.8.1.4). Catalysed by dihydrolipoyl dehydrogenase: lpdA_1 (KCF3NO3_31650), lpdA_2 (KCF3NO3_42890), lpdA_3 (KCF3NO3_47940).
Acetyl-CoA => Malonyl-CoA. ATP + Acetyl-CoA + HCO3- <=> ADP + Orthophosphate + Malonyl-CoA (R00742, EC 6.4.1.2). Catalysed by acetyl-CoA carboxylase, biotin carboxylase subunit: accC (KCF3NO3_10550); acetyl-CoA carboxylase carboxyl transferase subunit beta: accD (KCF3NO3_16440); acetyl-CoA carboxylase biotin carboxyl carrier protein: accB (KCF3NO3_10540).
Succinate <=> Succinyl-CoA. ATP + Succinate + CoA <=> ADP + Orthophosphate + Succinyl-CoA (R00405, EC 6.2.1.5). Catalysed by succinyl-CoA synthetase alpha subunit: sucD (KCF3NO3_04920); succinyl-CoA synthetase beta subunit: sucC (KCF3NO3_07980).

Modules complete in this genome
Methylcitrate cycle (M00982)
